Organism: Homo sapiens
Category: Metabolite Pathway / Metabolic

## Summary
A triglyceride (TG, triacylglycerol, TAG, or triacylglyceride) is an ester derived from glycerol and three fatty acids. Triglycerides are the main constituents of body fat in humans and other animals, as well as vegetable fat. They are also present in the blood to enable the bidirectional transference of adipose fat and blood glucose from the liver, and are a major component of human skin oils. (Wikipedia) De novo biosynthesis of triglycerides is also known as the phosphatidic acid pathway, and it is mainly associated with the liver and adipose tissue. All membrane-localized enzymes are coloured dark green in the image. First, dihydroxyacetone phosphate (or glycerone phosphate) from glycolysis is used by the cytosolic enzyme glycerol-3-phosphate dehydrogenase [NAD(+)] to synthesize sn-glycerol 3-phosphate. Second, the mitochondrial outer membrane enzyme glycerol-3-phosphate acyltransferase esterifies an acyl-group to the sn-1 position of sn-glycerol 3-phosphate to form 1-acyl-sn-glycerol 3-phosphate (lysophosphatidic acid or LPA). The next three steps are localized to the endoplasmic reticulum membrane. The enzyme 1-acyl-sn-glycerol-3-phosphate acyltransferase converts LPA into phosphatidic acid (1,2-diacyl-sn-glycerol 3-phosphate) by esterifying an acyl-group to the sn-2 position of the glycerol backbone. Next, magnesium-dependent phosphatidate phosphatase catalyzes the conversion of phosphatidic acid into diacylglycerol. Last, the enzyme diacylglycerol O-acyltransferase synthesizes triacylglycerol from diacylglycerol and a fatty acyl-CoA.

## Steps
1. NADH + Dihydroxyacetone phosphate + Hydrogen Ion => NAD + Glycerol 3-phosphate; catalyst: Glycerol-3-phosphate dehydrogenase [NAD(+)], cytoplasmic (GPD1)
2. Docosanoyl-CoA + Glycerol 3-phosphate => Coenzyme A + LPA(22:0/0:0); catalyst: Glycerol-3-phosphate acyltransferase 1, mitochondrial (GPAM)
3. Meadoyl-CoA + LPA(22:0/0:0) => Coenzyme A + PA(22:0/20:3(5Z,8Z,11Z)); catalyst: 1-acyl-sn-glycerol-3-phosphate acyltransferase alpha (AGPAT1)
4. Water + PA(22:0/20:3(5Z,8Z,11Z)) => DG(22:0/20:3(5Z,8Z,11Z)/0:0) + Phosphate; catalyst: Phosphatidate phosphatase LPIN1 (LPIN1)
5. DG(22:0/20:3(5Z,8Z,11Z)/0:0) + Stearidonoyl-CoA => Coenzyme A + TG(22:0/20:3(5Z,8Z,11Z)/18:4(6Z,9Z,12Z,15Z)); catalyst: Diacylglycerol O-acyltransferase 1 (DGAT1)

## Linked pathways
Glycolysis via Dihydroxyacetone phosphate

## Proteins
Glycerol-3-phosphate acyltransferase 1, mitochondrial (GPAM, Q9HCL2); Glycerol-3-phosphate dehydrogenase [NAD(+)], cytoplasmic (GPD1, P21695); 1-acyl-sn-glycerol-3-phosphate acyltransferase alpha (AGPAT1, Q99943); Diacylglycerol O-acyltransferase 1 (DGAT1, O75907); Phosphatidate phosphatase LPIN1 (LPIN1, Q14693)

## Metabolites
Coenzyme A; DG(22:0/20:3(5Z,8Z,11Z)/0:0); Dihydroxyacetone phosphate; Docosanoyl-CoA; Glycerol 3-phosphate; Hydrogen Ion; LPA(22:0/0:0); Meadoyl-CoA; NAD; NADH; PA(22:0/20:3(5Z,8Z,11Z)); Phosphate; Stearidonoyl-CoA; TG(22:0/20:3(5Z,8Z,11Z)/18:4(6Z,9Z,12Z,15Z)); Water

## References
PMID 18238778, PMID 21873652, PMID 16214399, PMID 8944226, PMID 24549054, PMID 7772607, PMID 14702039, PMID 17974005

Pathway: De Novo Triacylglycerol Biosynthesis TG(22:0/20:3(5Z,8Z,11Z)/18:4(6Z,9Z,12Z,15Z)) (SMP0019759, PW020634)